blankName (saracardoso/Metabolic_Models): Arachidonic acid metabolism
Organism: Homo sapiens
118 reactions and 107 genes.

reaction | equation | compartment | EC | gene rule | PMID
MAR00931 | arachidonate + H+ + NADPH + O2 => 7-HETE + H2O + NADP+ | cytosol | 1.14.14.1 | CYP3A43 or CYP2D6 or CYP3A5 or CYP2C18 or CYP2E1 or CYP2J2 or CYP19A1 or CYP1B1 or CYP2C9 or CYP2C8 or CYP1A1 or CYP1A2 or CYP4B1 or CYP2U1 or CYP3A4 or CYP3A7 or CYP2C19 or CYP2S1 or CYP4F11 or CYP4Z1 or CYP4F12 or CYP4X1 or CYP4F8 or CYP2B6 or CYP2F1 or CYP2A13 or CYP2A7 or CYP2A6 or CYP3A7-CYP3A51P | -
MAR00932 | arachidonate + H+ + NADPH + O2 => 8-HETE + H2O + NADP+ | cytosol | 1.14.14.1 | CYP3A43 or CYP2D6 or CYP3A5 or CYP2C18 or CYP2E1 or CYP2J2 or CYP19A1 or CYP1B1 or CYP2C9 or CYP2C8 or CYP1A1 or CYP1A2 or CYP4B1 or CYP2U1 or CYP3A4 or CYP3A7 or CYP2C19 or CYP2S1 or CYP4F11 or CYP4Z1 or CYP4F12 or CYP4X1 or CYP4F8 or CYP2B6 or CYP2F1 or CYP2A13 or CYP2A7 or CYP2A6 or CYP3A7-CYP3A51P | -
MAR00933 | arachidonate + H+ + NADPH + O2 => 9-HETE + H2O + NADP+ | cytosol | 1.14.14.1 | CYP3A43 or CYP2D6 or CYP3A5 or CYP2C18 or CYP2E1 or CYP2J2 or CYP19A1 or CYP1B1 or CYP2C9 or CYP2C8 or CYP1A1 or CYP1A2 or CYP4B1 or CYP2U1 or CYP3A4 or CYP3A7 or CYP2C19 or CYP2S1 or CYP4F11 or CYP4Z1 or CYP4F12 or CYP4X1 or CYP4F8 or CYP2B6 or CYP2F1 or CYP2A13 or CYP2A7 or CYP2A6 or CYP3A7-CYP3A51P | -
MAR00934 | arachidonate + H+ + NADPH + O2 => 10-HETE + H2O + NADP+ | cytosol | 1.14.14.1 | CYP3A43 or CYP2D6 or CYP3A5 or CYP2C18 or CYP2E1 or CYP2J2 or CYP19A1 or CYP1B1 or CYP2C9 or CYP2C8 or CYP1A1 or CYP1A2 or CYP4B1 or CYP2U1 or CYP3A4 or CYP3A7 or CYP2C19 or CYP2S1 or CYP4F11 or CYP4Z1 or CYP4F12 or CYP4X1 or CYP4F8 or CYP2B6 or CYP2F1 or CYP2A13 or CYP2A7 or CYP2A6 or CYP3A7-CYP3A51P | - Closed in the default model.
MAR00935 | arachidonate + H+ + NADPH + O2 => 11-HETE + H2O + NADP+ | cytosol | 1.14.14.1 | CYP3A43 or CYP2D6 or CYP3A5 or CYP2C18 or CYP2E1 or CYP2J2 or CYP19A1 or CYP1B1 or CYP2C9 or CYP2C8 or CYP1A1 or CYP1A2 or CYP4B1 or CYP2U1 or CYP3A4 or CYP3A7 or CYP2C19 or CYP2S1 or CYP4F11 or CYP4Z1 or CYP4F12 or CYP4X1 or CYP4F8 or CYP2B6 or CYP2F1 or CYP2A13 or CYP2A7 or CYP2A6 or CYP3A7-CYP3A51P | -
MAR00936 | arachidonate + H+ + NADPH + O2 => 13-HETE + H2O + NADP+ | cytosol | 1.14.14.1 | CYP3A43 or CYP2D6 or CYP3A5 or CYP2C18 or CYP2E1 or CYP2J2 or CYP19A1 or CYP1B1 or CYP2C9 or CYP2C8 or CYP1A1 or CYP1A2 or CYP4B1 or CYP2U1 or CYP3A4 or CYP3A7 or CYP2C19 or CYP2S1 or CYP4F11 or CYP4Z1 or CYP4F12 or CYP4X1 or CYP4F8 or CYP2B6 or CYP2F1 or CYP2A13 or CYP2A7 or CYP2A6 or CYP3A7-CYP3A51P | -
MAR00937 | arachidonate + H+ + NADPH + O2 => 16(R)-HETE + H2O + NADP+ | cytosol | 1.14.14.1 | CYP3A43 or CYP2D6 or CYP3A5 or CYP2C18 or CYP2E1 or CYP2J2 or CYP19A1 or CYP1B1 or CYP2C9 or CYP2C8 or CYP1A1 or CYP1A2 or CYP4B1 or CYP2U1 or CYP3A4 or CYP3A7 or CYP2C19 or CYP2S1 or CYP4F11 or CYP4Z1 or CYP4F12 or CYP4X1 or CYP4F8 or CYP2B6 or CYP2F1 or CYP2A13 or CYP2A7 or CYP2A6 | -
MAR00938 | arachidonate + H+ + NADPH + O2 => 17-HETE + H2O + NADP+ | cytosol | 1.14.14.1 | CYP3A43 or CYP2D6 or CYP3A5 or CYP2C18 or CYP2E1 or CYP2J2 or CYP19A1 or CYP1B1 or CYP2C9 or CYP2C8 or CYP1A1 or CYP1A2 or CYP4B1 or CYP2U1 or CYP3A4 or CYP3A7 or CYP2C19 or CYP2S1 or CYP4F11 or CYP4Z1 or CYP4F12 or CYP4X1 or CYP4F8 or CYP2B6 or CYP2F1 or CYP2A13 or CYP2A7 or CYP2A6 or CYP3A7-CYP3A51P | -
MAR00939 | arachidonate + H+ + NADPH + O2 => 18-HETE + H2O + NADP+ | cytosol | 1.14.14.1 | CYP3A43 or CYP2D6 or CYP3A5 or CYP2C18 or CYP2E1 or CYP2J2 or CYP19A1 or CYP1B1 or CYP2C9 or CYP2C8 or CYP1A1 or CYP1A2 or CYP4B1 or CYP2U1 or CYP3A4 or CYP3A7 or CYP2C19 or CYP2S1 or CYP4F11 or CYP4Z1 or CYP4F12 or CYP4X1 or CYP4F8 or CYP2B6 or CYP2F1 or CYP2A13 or CYP2A7 or CYP2A6 or CYP3A7-CYP3A51P | -
MAR00940 | arachidonate + H+ + NADPH + O2 => 19(S)-HETE + H2O + NADP+ | cytosol | 1.14.14.1 | CYP3A43 or CYP2D6 or CYP3A5 or CYP2C18 or CYP2E1 or CYP2J2 or CYP19A1 or CYP1B1 or CYP2C9 or CYP2C8 or CYP1A1 or CYP1A2 or CYP4B1 or CYP2U1 or CYP3A4 or CYP3A7 or CYP2C19 or CYP2S1 or CYP4F11 or CYP4Z1 or CYP4F12 or CYP4X1 or CYP4F8 or CYP2B6 or CYP2F1 or CYP2A13 or CYP2A7 or CYP2A6 | -
MAR00941 | arachidonate + H+ + NADPH + O2 => 20-hydroxy-arachidonate + H2O + NADP+ | cytosol | 1.14.15.3 | CYP4A22 or CYP4A11 | - Closed in the default model.
MAR00942 | arachidonate + H+ + NADPH + O2 => 5,6-EET + H2O + NADP+ | cytosol | 1.14.14.1 | CYP3A43 or CYP2D6 or CYP3A5 or CYP2C18 or CYP2E1 or CYP2J2 or CYP19A1 or CYP1B1 or CYP2C9 or CYP2C8 or CYP1A1 or CYP1A2 or CYP4B1 or CYP2U1 or CYP3A4 or CYP3A7 or CYP2C19 or CYP2S1 or CYP4F11 or CYP4Z1 or CYP4F12 or CYP4X1 or CYP4F8 or CYP2B6 or CYP2F1 or CYP2A13 or CYP2A7 or CYP2A6 | - Closed in the default model.
MAR00945 | 5,6-EET + H2O => 5,6-DHET | cytosol | 3.3.2.9, 3.3.2.10 | EPHX2 or EPHX1 | -
MAR00943 | arachidonate + FADH2 + O2 => 5,6-EET + FAD + H2O | cytosol | 1.14.14.1 | CYP3A43 or CYP2D6 or CYP3A5 or CYP2C18 or CYP2E1 or CYP2J2 or CYP19A1 or CYP1B1 or CYP2C9 or CYP2C8 or CYP1A1 or CYP1A2 or CYP4B1 or CYP2U1 or CYP3A4 or CYP3A7 or CYP2C19 or CYP2S1 or CYP4F11 or CYP4Z1 or CYP4F12 or CYP4X1 or CYP4F8 or CYP2B6 or CYP2F1 or CYP2A13 or CYP2A7 or CYP2A6 or CYP3A7-CYP3A51P | 8651708 Closed in the default model.
MAR00944 | arachidonate + FADH2 + O2 => 5,6-EET + FAD + H2O | endoplasmic reticulum | 1.14.14.1 | CYP3A43 or CYP2D6 or CYP3A5 or CYP2C18 or CYP2E1 or CYP2J2 or CYP19A1 or CYP1B1 or CYP2C9 or CYP2C8 or CYP1A1 or CYP1A2 or CYP4B1 or CYP2U1 or CYP3A4 or CYP3A7 or CYP2C19 or CYP2S1 or CYP4F11 or CYP4Z1 or CYP4F12 or CYP4X1 or CYP4F8 or CYP2B6 or CYP2F1 or CYP2A13 or CYP2A7 or CYP2A6 or CYP3A7-CYP3A51P | 8651708
MAR00946 | arachidonate + H+ + NADPH + O2 => 8,9-EET + H2O + NADP+ | cytosol | 1.14.14.1 | CYP3A43 or CYP2D6 or CYP3A5 or CYP2C18 or CYP2E1 or CYP2J2 or CYP19A1 or CYP1B1 or CYP2C9 or CYP2C8 or CYP1A1 or CYP1A2 or CYP4B1 or CYP2U1 or CYP3A4 or CYP3A7 or CYP2C19 or CYP2S1 or CYP4F11 or CYP4Z1 or CYP4F12 or CYP4X1 or CYP4F8 or CYP2B6 or CYP2F1 or CYP2A13 or CYP2A7 or CYP2A6 | - Closed in the default model.
MAR00949 | 8,9-EET + H2O => 8,9-DHET | cytosol | 3.3.2.9, 3.3.2.10 | EPHX2 or EPHX1 | -
MAR00947 | arachidonate + FADH2 + O2 => 8,9-EET + FAD + H2O | cytosol | 1.14.14.1 | CYP3A43 or CYP2D6 or CYP3A5 or CYP2C18 or CYP2E1 or CYP2J2 or CYP19A1 or CYP1B1 or CYP2C9 or CYP2C8 or CYP1A1 or CYP1A2 or CYP4B1 or CYP2U1 or CYP3A4 or CYP3A7 or CYP2C19 or CYP2S1 or CYP4F11 or CYP4Z1 or CYP4F12 or CYP4X1 or CYP4F8 or CYP2B6 or CYP2F1 or CYP2A13 or CYP2A7 or CYP2A6 or CYP3A7-CYP3A51P | 8651708 Closed in the default model.
MAR00948 | arachidonate + FADH2 + O2 => 8,9-EET + FAD + H2O | endoplasmic reticulum | 1.14.14.1 | CYP3A43 or CYP2D6 or CYP3A5 or CYP2C18 or CYP2E1 or CYP2J2 or CYP19A1 or CYP1B1 or CYP2C9 or CYP2C8 or CYP1A1 or CYP1A2 or CYP4B1 or CYP2U1 or CYP3A4 or CYP3A7 or CYP2C19 or CYP2S1 or CYP4F11 or CYP4Z1 or CYP4F12 or CYP4X1 or CYP4F8 or CYP2B6 or CYP2F1 or CYP2A13 or CYP2A7 or CYP2A6 or CYP3A7-CYP3A51P | 8651708
MAR00950 | arachidonate + H+ + NADPH + O2 => 11,12-EET + H2O + NADP+ | cytosol | 1.14.14.1 | CYP3A43 or CYP2D6 or CYP3A5 or CYP2C18 or CYP2E1 or CYP2J2 or CYP19A1 or CYP1B1 or CYP2C9 or CYP2C8 or CYP1A1 or CYP1A2 or CYP4B1 or CYP2U1 or CYP3A4 or CYP3A7 or CYP2C19 or CYP2S1 or CYP4F11 or CYP4Z1 or CYP4F12 or CYP4X1 or CYP4F8 or CYP2B6 or CYP2F1 or CYP2A13 or CYP2A7 or CYP2A6 | - Closed in the default model.
MAR00953 | 11,12-EET + H2O => 11,12-DHET | cytosol | 3.3.2.9, 3.3.2.10 | EPHX2 or EPHX1 | -
MAR01065 | 11,12-EET + ATP + CoA + 2 H2O + NAD+ + O2 => 9,10-epoxy-(6Z,12Z)-octadecadienoic acid + acetyl-CoA + AMP + H2O2 + NADH + PPi | cytosol | 1.1.1.35, 1.3.3.6, 2.3.1.154, 2.3.1.16, 3.1.2.2, 4.2.1.17, 5.1.99.4, 6.2.1.- | ACAA1 or HSD17B10 or HADHA or ACOX3 or ACOT7 or ACOT8 or ACOT2 or ECHS1 or SLC27A1 or HSD17B4 or BAAT or HADHB or HADH or SLC27A2 or SLC27A3 or AASDH or ACOX1 or ACSF2 or SLC27A4 or ACAA2 or ACSF3 or ACOT4 or ACOT1 or AMACR | -
MAR01066 | 9,10-epoxy-(6Z,12Z)-octadecadienoic acid + ATP + CoA + 2 H2O + NAD+ + O2 => 7,8-epoxy-(4Z,10Z)-hexadecadienoic acid + acetyl-CoA + AMP + 2 H+ + H2O2 + NADH + PPi | cytosol | 1.1.1.35, 1.3.3.6, 2.3.1.154, 2.3.1.16, 3.1.2.2, 4.2.1.17, 5.1.99.4, 6.2.1.- | ACAA1 or HSD17B10 or HADHA or ACOX3 or ACOT7 or ACOT8 or ACOT2 or ECHS1 or SLC27A1 or HSD17B4 or BAAT or HADHB or HADH or SLC27A2 or SLC27A3 or AASDH or ACOX1 or ACSF2 or SLC27A4 or ACAA2 or ACSF3 or ACOT4 or ACOT1 or AMACR | -
MAR01067 | 7,8-epoxy-(4Z,10Z)-hexadecadienoic acid + ATP + CoA + 2 H2O + NAD+ + O2 => 5,6-epoxy-(8Z)-tetradecenoic acid + acetyl-CoA + AMP + H2O2 + NADH + PPi | cytosol | 1.1.1.35, 1.3.3.6, 2.3.1.154, 2.3.1.16, 3.1.2.2, 4.2.1.17, 5.1.99.4, 6.2.1.- | ACAA1 or HSD17B10 or HADHA or ACOX3 or ACOT7 or ACOT8 or ACOT2 or ECHS1 or SLC27A1 or HSD17B4 or BAAT or HADHB or HADH or SLC27A2 or SLC27A3 or AASDH or ACOX1 or ACSF2 or SLC27A4 or ACAA2 or ACSF3 or ACOT4 or ACOT1 or AMACR | -
MAR00951 | arachidonate + FADH2 + O2 => 11,12-EET + FAD + H2O | cytosol | 1.14.14.1 | CYP3A43 or CYP2D6 or CYP3A5 or CYP2C18 or CYP2E1 or CYP2J2 or CYP19A1 or CYP1B1 or CYP2C9 or CYP2C8 or CYP1A1 or CYP1A2 or CYP4B1 or CYP2U1 or CYP3A4 or CYP3A7 or CYP2C19 or CYP2S1 or CYP4F11 or CYP4Z1 or CYP4F12 or CYP4X1 or CYP4F8 or CYP2B6 or CYP2F1 or CYP2A13 or CYP2A7 or CYP2A6 or CYP3A7-CYP3A51P | 8651708 Closed in the default model.
MAR00954 | arachidonate + H+ + NADPH + O2 => 14,15-EET + H2O + NADP+ | cytosol | 1.14.14.1 | CYP3A43 or CYP2D6 or CYP3A5 or CYP2C18 or CYP2E1 or CYP2J2 or CYP19A1 or CYP1B1 or CYP2C9 or CYP2C8 or CYP1A1 or CYP1A2 or CYP4B1 or CYP2U1 or CYP3A4 or CYP3A7 or CYP2C19 or CYP2S1 or CYP4F11 or CYP4Z1 or CYP4F12 or CYP4X1 or CYP4F8 or CYP2B6 or CYP2F1 or CYP2A13 or CYP2A7 or CYP2A6 | - Closed in the default model.
MAR00957 | 14,15-EET + H2O => 14,15-DHET | cytosol | 3.3.2.9, 3.3.2.10 | EPHX2 or EPHX1 | -
MAR01068 | 14,15-EET + ATP + CoA + 2 H2O + NAD+ + O2 => 12,13-epoxy-(6Z,9Z)-octadecadienoic acid + acetyl-CoA + AMP + H2O2 + NADH + PPi | cytosol | 1.1.1.35, 1.3.3.6, 2.3.1.154, 2.3.1.16, 3.1.2.2, 4.2.1.17, 5.1.99.4, 6.2.1.- | ACAA1 or HSD17B10 or HADHA or ACOX3 or ACOT7 or ACOT8 or ACOT2 or ECHS1 or SLC27A1 or HSD17B4 or BAAT or HADHB or HADH or SLC27A2 or SLC27A3 or AASDH or ACOX1 or ACSF2 or SLC27A4 or ACAA2 or ACSF3 or ACOT4 or ACOT1 or AMACR | -
MAR01069 | 12,13-epoxy-(6Z,9Z)-octadecadienoic acid + ATP + CoA + 2 H2O + NAD+ + O2 => 10,11-epoxy-(4Z,7Z)-hexadecadienoic acid + acetyl-CoA + AMP + 2 H+ + H2O2 + NADH + PPi | cytosol | 1.1.1.35, 1.3.3.6, 2.3.1.154, 2.3.1.16, 3.1.2.2, 4.2.1.17, 5.1.99.4, 6.2.1.- | ACAA1 or HSD17B10 or HADHA or ACOX3 or ACOT7 or ACOT8 or ACOT2 or ECHS1 or SLC27A1 or HSD17B4 or BAAT or HADHB or HADH or SLC27A2 or SLC27A3 or AASDH or ACOX1 or ACSF2 or SLC27A4 or ACAA2 or ACSF3 or ACOT4 or ACOT1 or AMACR | -
MAR01070 | 10,11-epoxy-(4Z,7Z)-hexadecadienoic acid + ATP + CoA + H+ + 2 H2O + NAD+ + O2 => 8,9-epoxy-(5Z)-tetradecenoic acid + acetyl-CoA + AMP + H2O2 + NADH + PPi | cytosol | 1.1.1.35, 1.3.3.6, 2.3.1.154, 2.3.1.16, 3.1.2.2, 4.2.1.17, 5.1.99.4, 6.2.1.- | ACAA1 or HSD17B10 or HADHA or ACOX3 or ACOT7 or ACOT8 or ACOT2 or ECHS1 or SLC27A1 or HSD17B4 or BAAT or HADHB or HADH or SLC27A2 or SLC27A3 or AASDH or ACOX1 or ACSF2 or SLC27A4 or ACAA2 or ACSF3 or ACOT4 or ACOT1 or AMACR | -
MAR00955 | arachidonate + FADH2 + O2 => 14,15-EET + FAD + H2O | cytosol | 1.14.14.1 | CYP3A43 or CYP2D6 or CYP3A5 or CYP2C18 or CYP2E1 or CYP2J2 or CYP19A1 or CYP1B1 or CYP2C9 or CYP2C8 or CYP1A1 or CYP1A2 or CYP4B1 or CYP2U1 or CYP3A4 or CYP3A7 or CYP2C19 or CYP2S1 or CYP4F11 or CYP4Z1 or CYP4F12 or CYP4X1 or CYP4F8 or CYP2B6 or CYP2F1 or CYP2A13 or CYP2A7 or CYP2A6 or CYP3A7-CYP3A51P | 8651708 Closed in the default model.
MAR00956 | arachidonate + FADH2 + O2 => 14,15-EET + FAD + H2O | endoplasmic reticulum | 1.14.14.1 | CYP3A43 or CYP2D6 or CYP3A5 or CYP2C18 or CYP2E1 or CYP2J2 or CYP19A1 or CYP1B1 or CYP2C9 or CYP2C8 or CYP1A1 or CYP1A2 or CYP4B1 or CYP2U1 or CYP3A4 or CYP3A7 or CYP2C19 or CYP2S1 or CYP4F11 or CYP4Z1 or CYP4F12 or CYP4X1 or CYP4F8 or CYP2B6 or CYP2F1 or CYP2A13 or CYP2A7 or CYP2A6 or CYP3A7-CYP3A51P | 8651708
MAR00958 | arachidonate + O2 => 5(S)-HPETE | cytosol | 1.13.11.34 | ALOX5 | 3118366, 3164719, 3006030 Closed in the default model.
MAR00959 | 5(S)-HPETE => H2O + leukotriene A4 | cytosol | 1.13.11.34 | ALOX5 | 3164719, 3118366, 3006030 Closed in the default model.
MAR00960 | 5(S)-HPETE + 2 GSH => 5(S)-HETE + GSSG + H2O | cytosol | 1.11.1.9 | GPX7 or PRDX6 or GPX8 or GPX4 or GPX2 or GPX6 or GPX3 or GPX5 or GPX1 | - Closed in the default model.
MAR00961 | 5(S)-HETE + 2 H+ + O2 => H2O + leukotriene B4 | cytosol | 1.13.11.31 | ALOX12 | 1326548, 7929234 Closed in the default model.
MAR03886: Carbonyl Reductase (NADPH) | leukotriene B4 + NADP+ <=> 5-oxo-12-HETE + H+ + NADPH | cytosol | 1.1.1.184 | CBR1 or CBR3 | 1326548, 7929234
MAR00979 | 5-oxo-12-HETE <=> 5-oxo-6-trans-LTB4 | cytosol | - | - | 1326548, 7929234
MAR00980 | 5,12-DiHETE + NADP+ <=> 5-oxo-12-HETE + H+ + NADPH | cytosol | 1.1.1.184 | DHRS4 or CBR1 or CBR3 | 7929234, 1326548
MAR03909: Leukotriene-B4 20-Monooxygenase | H+ + leukotriene B4 + NADPH + O2 => 5,12,20-TriHETE + H2O + NADP+ | cytosol | 1.14.13.30 | - | 10224163, 2377602, 9837935
MAR00969 | 5(S)-HETE + H+ + NADPH + O2 => 20-hydroxy-5S-HETE + H2O + NADP+ | cytosol | 1.14.13.30 | CYP4F11 or CYP4F22 or CYP4F2 or CYP4F8 or CYP4F3 | 7929234, 1326548
MAR00971 | 5(S)-HETE + 2 H+ + O2 => 5,15-DiHETE + H2O | cytosol | 1.13.11.34 | ALOX5 | 1326548, 7929234
MAR00973 | 5(S)-HETE + NADP+ <=> 5-oxo-ETE + H+ + NADPH | cytosol | 1.1.1.184 | DHRS4 or CBR1 or CBR3 | 1326548, 7929234
MAR00976 | 5-oxo-ETE + 2 H+ + O2 => 5-oxo-12-HETE + H2O | cytosol | 1.13.11.31 | ALOX12 | 7929234, 1326548 Closed in the default model.
MAR03932: Arachidonate 12-Lipoxygenase | 2 5-oxo-ETE + O2 => 2 5-oxo-12-HETE | cytosol | 1.13.11.31 | ALOX12 | 1326548, 7929234
MAR00963 | 5(S)-HPETE + 2 GSH => 5(S)-HETE + GSSG + H2O | mitochondria | 1.11.1.9 | GPX7 or PRDX6 or GPX8 or GPX4 or GPX2 or GPX6 or GPX3 or GPX5 or GPX1 | -
MAR00964 | 5(S)-HETE + 2 H+ + O2 => H2O + leukotriene B4 | mitochondria | 1.13.11.31 | ALOX12 | 1326548, 7929234 Closed in the default model.
MAR03887: Carbonyl Reductase (NADPH) | leukotriene B4 + NADP+ <=> H+ + NADPH + 5-oxo-12-HETE | mitochondria | 1.1.1.184 | DHRS4 | 1326548, 7929234
MAR03894: Carbonyl Reductase (NADPH) | 5(S)-HETE + NADP+ <=> H+ + NADPH + 5-oxo-ETE | mitochondria | 1.1.1.184 | DHRS4 | 1326548, 7929234
MAR03934: Arachidonate 12-Lipoxygenase | O2 + 2 5-oxo-ETE => 2 5-oxo-12-HETE | mitochondria | 1.13.11.31 | - | 1326548, 7929234
MAR00967 | 5(S)-HETE + 2 H+ + O2 => H2O + leukotriene B4 | endoplasmic reticulum | 1.13.11.31 | ALOX12 | 1326548, 7929234 Closed in the default model.
MAR00981 | 5,12-DiHETE + H+ + NADPH + O2 => 5,12,20-TriHETE + H2O + NADP+ | cytosol | 1.14.13.30 | CYP4F11 or CYP4F22 or CYP4F2 or CYP4F8 or CYP4F3 | 9837935, 2377602, 10224163
MAR00983 | arachidonate + O2 => 15(S)-HPETE | cytosol | 1.13.11.33 | ALOX15 or ALOX15B | - Closed in the default model.
MAR00991 | 15(S)-HPETE <=> 15H-11,12-EETA | cytosol | 1.14.14.1 | CYP3A43 or CYP2D6 or CYP3A5 or CYP2C18 or CYP2E1 or CYP2J2 or CYP19A1 or CYP1B1 or CYP2C9 or CYP2C8 or CYP1A1 or CYP1A2 or CYP4B1 or CYP2U1 or CYP3A4 or CYP3A7 or CYP2C19 or CYP2S1 or CYP4F11 or CYP4Z1 or CYP4F12 or CYP4X1 or CYP4F8 or CYP2B6 or CYP2F1 or CYP2A13 or CYP2A7 or CYP2A6 | -
MAR00992 | 11,12,15-THETA <=> 15H-11,12-EETA + H2O | cytosol | 1.14.14.1 | CYP3A43 or CYP2D6 or CYP3A5 or CYP2C18 or CYP2E1 or CYP2J2 or CYP19A1 or CYP1B1 or CYP2C9 or CYP2C8 or CYP1A1 or CYP1A2 or CYP4B1 or CYP2U1 or CYP3A4 or CYP3A7 or CYP2C19 or CYP2S1 or CYP4F11 or CYP4Z1 or CYP4F12 or CYP4X1 or CYP4F8 or CYP2B6 or CYP2F1 or CYP2A13 or CYP2A7 or CYP2A6 | -
MAR00993 | 11h-14,15-EETA <=> 15(S)-HPETE | cytosol | 1.14.14.1 | CYP3A43 or CYP2D6 or CYP3A5 or CYP2C18 or CYP2E1 or CYP2J2 or CYP19A1 or CYP1B1 or CYP2C9 or CYP2C8 or CYP1A1 or CYP1A2 or CYP4B1 or CYP2U1 or CYP3A4 or CYP3A7 or CYP2C19 or CYP2S1 or CYP4F11 or CYP4Z1 or CYP4F12 or CYP4X1 or CYP4F8 or CYP2B6 or CYP2F1 or CYP2A13 or CYP2A7 or CYP2A6 | -
MAR01010 | 14,15-DiHETE <=> 15(S)-HPETE | cytosol | 1.13.11.31 | ALOX12 | 10224163
MAR01015 | 15(S)-HPETE + O2 => 5,6-epoxytetraene + H2O2 | cytosol | 1.13.11.34 | ALOX5 | 9870464, 11323741 Closed in the default model.
MAR01020 | 5,6-epoxytetraene + H2O => lipoxin B4 | cytosol | 3.3.2.9, 3.3.2.10 | EPHX2 or EPHX1 | 11323741, 9870464 Closed in the default model.
MAR01025 | 5,6-epoxytetraene + H2O => lipoxin A4 | cytosol | 3.3.2.9, 3.3.2.10 | EPHX2 or EPHX1 | 9870464, 11323741 Closed in the default model.
MAR00985 | arachidonate + O2 => 15(S)-HPETE | nucleus | 1.13.11.33 | ALOX15 or ALOX15B | - Closed in the default model.
MAR01016 | 15(S)-HPETE + O2 => 5,6-epoxytetraene + H2O2 | nucleus | 1.13.11.34 | ALOX5 | 9870464, 11323741 Closed in the default model.
MAR01021 | 5,6-epoxytetraene + H2O => lipoxin B4 | nucleus | 3.3.2.9, 3.3.2.10 | EPHX2 or EPHX1 | 11323741, 9870464 Closed in the default model.
MAR01026 | 5,6-epoxytetraene + H2O <=> lipoxin A4 | nucleus | 3.3.2.9, 3.3.2.10 | EPHX2 or EPHX1 | 9870464, 11323741
MAR00986 | arachidonate + O2 => 15(S)-HPETE | endoplasmic reticulum | 1.13.11.33 | ALOX15 or ALOX15B | -
MAR01017 | 15(S)-HPETE + O2 => 5,6-epoxytetraene + H2O2 | endoplasmic reticulum | 1.13.11.34 | ALOX5 | 9870464, 11323741
MAR01022 | 5,6-epoxytetraene + H2O <=> lipoxin B4 | endoplasmic reticulum | 3.3.2.9, 3.3.2.10 | EPHX2 or EPHX1 | 11323741, 9870464
MAR01027 | 5,6-epoxytetraene + H2O <=> lipoxin A4 | endoplasmic reticulum | 3.3.2.9, 3.3.2.10 | EPHX2 or EPHX1 | 9870464, 11323741
MAR00994 | 11,14,15-THETA <=> 11h-14,15-EETA + H2O | cytosol | 1.14.14.1 | CYP3A43 or CYP2D6 or CYP3A5 or CYP2C18 or CYP2E1 or CYP2J2 or CYP19A1 or CYP1B1 or CYP2C9 or CYP2C8 or CYP1A1 or CYP1A2 or CYP4B1 or CYP2U1 or CYP3A4 or CYP3A7 or CYP2C19 or CYP2S1 or CYP4F11 or CYP4Z1 or CYP4F12 or CYP4X1 or CYP4F8 or CYP2B6 or CYP2F1 or CYP2A13 or CYP2A7 or CYP2A6 | -
MAR00995 | arachidonate + H+ + NADPH + O2 => 15(R)-HETE + H2O + NADP+ | cytosol | 1.14.99.1 | PTGS2 or PTGS1 | -
MAR00998 | 15(R)-HETE + O2 => (5S,6S)-epoxy-(15R)-hydroxy-ETE + H2O | cytosol | 1.13.11.34 | ALOX5 | 11323741, 11323741, 9870464
MAR01002 | (5S,6S)-epoxy-(15R)-hydroxy-ETE + H2O <=> 15-epi-lipoxin A4 | cytosol | 3.3.2.9, 3.3.2.10 | EPHX2 or EPHX1 | 11323741, 9870464, 11323741
MAR01006 | (5S,6S)-epoxy-(15R)-hydroxy-ETE + H2O <=> 15-epi-lipoxin B4 | cytosol | 3.3.2.9, 3.3.2.10 | EPHX2 or EPHX1 | 11323741, 11323741, 9870464
MAR00997 | arachidonate + H+ + NADPH + O2 => 15(R)-HETE + H2O + NADP+ | endoplasmic reticulum | 1.14.99.1 | PTGS2 or PTGS1 | -
MAR01000 | 15(R)-HETE + O2 => (5S,6S)-epoxy-(15R)-hydroxy-ETE + H2O | endoplasmic reticulum | 1.13.11.34 | ALOX5 | 11323741, 11323741, 9870464
MAR01004 | (5S,6S)-epoxy-(15R)-hydroxy-ETE + H2O <=> 15-epi-lipoxin A4 | endoplasmic reticulum | 3.3.2.9, 3.3.2.10 | EPHX2 or EPHX1 | 11323741, 9870464, 11323741
MAR01008 | (5S,6S)-epoxy-(15R)-hydroxy-ETE + H2O <=> 15-epi-lipoxin B4 | endoplasmic reticulum | 3.3.2.9, 3.3.2.10 | EPHX2 or EPHX1 | 11323741, 11323741, 9870464
MAR01011 | 14,15-DiHETE => 15(S)-HPETE | nucleus | 1.13.11.31 | ALOX12 | 10224163 Closed in the default model.
MAR01013 | 14,15-DiHETE + 2 H+ + O2 => H2O + lipoxin B4 | cytosol | 1.13.11.34 | ALOX5 | 9870464, 11323741 Closed in the default model.
MAR01014 | 14,15-DiHETE + 2 H+ + O2 => H2O + lipoxin B4 | nucleus | 1.13.11.34 | ALOX5 | 9870464, 11323741 Closed in the default model.
MAR01029 | arachidonate + O2 => 12(S)-HPETE | cytosol | 1.13.11.31 | ALOX12 | - Closed in the default model.
MAR01037 | 12(S)-HPETE + 2 GSH => 12(S)-HETE + GSSG + H2O | cytosol | 1.13.11.31 | ALOX12 | -
MAR01040 | 12(S)-HETE + NADP+ => 12-oxoETE + H+ + NADPH | cytosol | - | - | -
MAR01071 | 12(S)-HETE + H+ + NADPH + O2 => 12,20-diHETE + H2O + NADP+ | cytosol | 1.14.13.30 | CYP4F11 or CYP4F22 or CYP4F2 or CYP4F8 or CYP4F3 | 3040745
MAR01073 | 12(S)-HETE + 2 H+ + O2 => 11,12-dihydroxy-(5E,7E,9E,14Z)-eicosatetraenoate + H2O | cytosol | 1.13.11.31 | ALOX12 | -
MAR01074 | 12(S)-HETE + H+ + NADH <=> 12-hetre + NAD+ | cytosol | 1.3.1.- | PTGR1 or HSD17B12 or TECRL | -
MAR01075 | 12(S)-HETE + 2 H+ + O2 => H2O + leukotriene B4 | cytosol | 1.13.11.34 | ALOX5 | 9837935, 2377602, 10224163 Closed in the default model.
MAR01041 | 12(S)-HPETE <=> hepoxilin B3 | cytosol | 5.4.4.- | - | -
MAR01042 | H2O + hepoxilin B3 <=> trioxilin B3 | cytosol | - | - | -
MAR01043 | 12(S)-HPETE <=> hepoxilin A3 | cytosol | 1.11.1.9 | GPX7 or PRDX6 or GPX8 or GPX4 or GPX2 or GPX6 or GPX3 or GPX5 or GPX1 | 9837935, 3942774, 2377602, 10224163
MAR01050 | GSH + hepoxilin A3 <=> hepoxilin A3-c | cytosol | 2.5.1.18 | MGST1 or GSTO2 or GSTP1 or MGST2 or GSTT2 or GSTZ1 or GSTT2B or GSTM1 or GSTM5 or GSTM3 or MGST3 or PTGES or GSTO1 or HPGDS or GSTM4 or GSTA4 or GSTA3 or GSTA5 or GSTK1 or GSTM2 or GSTA1 or GSTA2 | 9755286
MAR01055 | H2O + hepoxilin A3 <=> trioxilin A3 | cytosol | 3.3.2.9, 3.3.2.10 | EPHX2 or EPHX1 | 3942774
MAR01059 | H+ + hepoxilin A3 + NADPH + O2 => 20-OH-hepoxilin A3 + H2O + NADP+ | cytosol | 1.14.13.30 | CYP4F11 or CYP4F22 or CYP4F2 or CYP4F8 or CYP4F3 | 9837935, 2377602, 10224163
MAR01030 | arachidonate + O2 => 12(S)-HPETE | extracellular | 1.13.11.31 | ALOX12 | - Closed in the default model.
MAR01045 | 12(S)-HPETE <=> hepoxilin A3 | extracellular | 1.11.1.9 | GPX7 or PRDX6 or GPX8 or GPX4 or GPX2 or GPX6 or GPX3 or GPX5 or GPX1 | 9837935, 3942774, 2377602, 10224163
MAR01033 | arachidonate + O2 => 12(S)-HPETE | endoplasmic reticulum | 1.13.11.31 | ALOX12 | -
MAR01039 | 12(S)-HPETE + 2 GSH => 12(S)-HETE + GSSG + H2O | endoplasmic reticulum | 1.13.11.31 | ALOX12 | -
MAR01072 | 12(S)-HETE + H+ + NADPH + O2 => 12,20-diHETE + H2O + NADP+ | endoplasmic reticulum | 1.14.13.30 | CYP4F11 or CYP4F22 or CYP4F2 or CYP4F8 or CYP4F3 | 3040745
MAR01077 | 12(S)-HETE + 2 H+ + O2 => H2O + leukotriene B4 | endoplasmic reticulum | 1.13.11.34 | ALOX5 | 9837935, 2377602, 10224163 Closed in the default model.
MAR01049 | 12(S)-HPETE <=> hepoxilin A3 | endoplasmic reticulum | 1.11.1.9 | GPX7 or PRDX6 or GPX8 or GPX4 or GPX2 or GPX6 or GPX3 or GPX5 or GPX1 | 9837935, 3942774, 2377602, 10224163
MAR01057 | H2O + hepoxilin A3 <=> trioxilin A3 | endoplasmic reticulum | 3.3.2.9, 3.3.2.10 | EPHX2 or EPHX1 | 3942774
MAR01061 | H+ + hepoxilin A3 + NADPH + O2 => 20-OH-hepoxilin A3 + H2O + NADP+ | endoplasmic reticulum | 1.14.13.30 | CYP4F11 or CYP4F22 or CYP4F2 or CYP4F8 or CYP4F3 | 9837935, 2377602, 10224163
MAR01062 | arachidonate + O2 => 8(S)-HPETE | cytosol | 1.13.11.31 | ALOX12 | -
MAR01063 | 8(S)-HPETE + 2 GSH => 8(S)-HETE + GSSG + H2O | cytosol | 1.13.11.31 | ALOX12 | -
MAR01064 | arachidonate + O2 => (11R)-HPETE | cytosol | 1.13.11.31 | ALOX12 | -
MAR03015 | arachidonyl-CoA + H2O => arachidonate + CoA + H+ | peroxisome | 3.1.2.2, 3.1.2.22 | ACOT7 or ACOT2 or PPT1 or BAAT or ACOT4 or ACOT1 or ACOT6 or PPT2 or EGFL8 | 10092594, 6151837 Closed in the default model.
MAR00987 | arachidonate + O2 => 15(S)-HPETE | peroxisome | 1.13.11.33 | ALOX15 or ALOX15B | -
MAR01018 | 15(S)-HPETE + O2 => 5,6-epoxytetraene + H2O2 | peroxisome | 1.13.11.34 | ALOX5 | 9870464, 11323741
MAR01023 | 5,6-epoxytetraene + H2O <=> lipoxin B4 | peroxisome | 3.3.2.9, 3.3.2.10 | EPHX2 or EPHX1 | 11323741, 9870464
MAR01028 | 5,6-epoxytetraene + H2O <=> lipoxin A4 | peroxisome | 3.3.2.9, 3.3.2.10 | EPHX2 or EPHX1 | 9870464, 11323741
MAR00996 | arachidonate + H+ + NADPH + O2 => 15(R)-HETE + H2O + NADP+ | peroxisome | 1.14.99.1 | PTGS2 or PTGS1 | -
MAR00999 | 15(R)-HETE + O2 => (5S,6S)-epoxy-(15R)-hydroxy-ETE + H2O | peroxisome | 1.13.11.34 | ALOX5 | 11323741, 11323741, 9870464
MAR01003 | (5S,6S)-epoxy-(15R)-hydroxy-ETE + H2O <=> 15-epi-lipoxin A4 | peroxisome | 3.3.2.9, 3.3.2.10 | EPHX2 or EPHX1 | 11323741, 9870464, 11323741
MAR01007 | (5S,6S)-epoxy-(15R)-hydroxy-ETE + H2O <=> 15-epi-lipoxin B4 | peroxisome | 3.3.2.9, 3.3.2.10 | EPHX2 or EPHX1 | 11323741, 11323741, 9870464
MAR01034 | arachidonate + O2 => 12(S)-HPETE | peroxisome | 1.13.11.31 | ALOX12 | -
MAR01048 | 12(S)-HPETE <=> hepoxilin A3 | peroxisome | 1.11.1.9 | GPX7 or PRDX6 or GPX8 or GPX4 or GPX2 or GPX6 or GPX3 or GPX5 or GPX1 | 9837935, 3942774, 2377602, 10224163
MAR01054 | GSH + hepoxilin A3 <=> hepoxilin A3-c | peroxisome | 2.5.1.18 | MGST1 or GSTO2 or GSTP1 or MGST2 or GSTT2 or GSTZ1 or GSTT2B or GSTM1 or GSTM5 or GSTM3 or MGST3 or PTGES or GSTO1 or HPGDS or GSTM4 or GSTA4 or GSTA3 or GSTA5 or GSTK1 or GSTM2 or GSTA1 or GSTA2 | 9755286
MAR01058 | H2O + hepoxilin A3 <=> trioxilin A3 | peroxisome | 3.3.2.9, 3.3.2.10 | EPHX2 or EPHX1 | 3942774

Genes: CYP3A43, CYP2D6, CYP3A5, CYP2C18, CYP2E1, CYP2J2, CYP19A1, CYP1B1, CYP2C9, CYP2C8, CYP1A1, CYP1A2, CYP4B1, CYP2U1, CYP3A4, CYP3A7, CYP2C19, CYP2S1, CYP4F11, CYP4Z1, CYP4F12, CYP4X1, CYP4F8, CYP2B6, CYP2F1, CYP2A13, CYP2A7, CYP2A6, CYP3A7-CYP3A51P, CYP4A22, CYP4A11, EPHX2, EPHX1, ALOX5, GPX7, PRDX6, GPX8, GPX4, GPX2, GPX6, GPX3, GPX5, GPX1, ALOX12, CYP4F22, CYP4F2, CYP4F3, DHRS4, CBR1, CBR3, ALOX15, ALOX15B, PTGS2, PTGS1, MGST1, GSTO2, GSTP1, MGST2, GSTT2, GSTZ1, GSTT2B, GSTM1, GSTM5, GSTM3, MGST3, PTGES, GSTO1, HPGDS, GSTM4, GSTA4, GSTA3, GSTA5, GSTK1, GSTM2, GSTA1, GSTA2, ACAA1, HSD17B10, HADHA, ACOX3, ACOT7, ACOT8, ACOT2, ECHS1, SLC27A1, HSD17B4, BAAT, HADHB, HADH, SLC27A2, SLC27A3, AASDH, ACOX1, ACSF2, SLC27A4, ACAA2, ACSF3, ACOT4, ACOT1, AMACR, PTGR1, HSD17B12, TECRL, PPT1, ACOT6, PPT2, EGFL8